# Cardiolipin Biosynthesis CL(10:0/14:1(11Z)/18:0/26:1(11Z)) (SMP0003587, PW004385)

Organism: Saccharomyces cerevisiae
Category: Metabolite Pathway / Metabolic

## Summary
The biosynthesis of cardiolipin (CL) begins in the endoplasmic reticulum. Glycerone phosphate interacts with an NADPH resulting in the release of NADP and glycerol 3-phosphate. Glycerol 3-phosphate reacts with glycerol-3-phosphate O-acyltransferase resulting in the release of 1-acyl-sn-glycerol 3-phosphate (lysophosphatidic acid or LysoPA). The resulting compound reacts with an acyl-CoA via lysophosphatidate acyltransferase, resulting in the release of a phosphatidic acid (PA or 1,2-diacyl-sn-glycerol 3-phosphate). Phosphatidic acid is transported to the mitochondrial outer membrane. Once in, it gets transported into the mitochondrial inner membrane. The phosphatidic acid reacts with cytidine triphosphate through a phosphatidate cytidyltransferase resulting in the release of a CDP-diacylglycerol (CDP-DG). The resulting compound reacts with a glycerol 3-phosphate through a CDP-diacylglycerol-glycerol-3-phosphate 3-phosphatidyltransferase resulting in the release of cytidine monophosphate and phosphatidylglycerophosphate (PGP). PGP reacts with phosphatidylglycerophosphatase GEP4 resulting in the release of phosphatidylglycerol (PG). PG reacts with a CDP-DG through a cardiolipin synthase resulting in the release of CL and cytidine monophosphate. Cardiolipin remodelling begins with the removal of an acyl chain to form 1-monolysocardiolipin (1-MLCL) via the lipase Cld1p. This is followed by the enzyme Taz1p transferring an acyl chain from a phospholipid (e.g. phosphatidylcholine) to reform cardiolipin.

## Reactions
1. Hydrogen Ion + Glycerone phosphate + NADPH => NADP + Glycerol 3-phosphate
2. (2E)-Hexadecenoyl-CoA + Glycerol 3-phosphate => Coenzyme A + 1-palmitoylglycerol 3-phosphate; enzyme: Glycerol-3-phosphate O-acyltransferase (GPT2, SCT1)
3. Palmityl-CoA + 1-palmitoylglycerol 3-phosphate => Coenzyme A + PA(10:0/14:1(11Z)); enzyme: oleoyl-CoA: lysophosphatidate acyltransferase (LOA1, ALE1, TGL4, SLC1, TGL5)
4. Transport: PA(10:0/14:1(11Z)) [Endoplasmic Reticulum] => PA(10:0/14:1(11Z)) [Mitochondrial Outer Membrane]; transporter: ERMES COMPLEX (MMM1, MDM12, MDM10, MDM34)
5. Transport: PA(10:0/14:1(11Z)) [Mitochondrial Outer Membrane] => PA(10:0/14:1(11Z)) [Inner Membrane]; transporter: Ups1/Mdm35p heterodimer (UPS1, MDM35)
6. Cytidine triphosphate + Hydrogen Ion + PA(10:0/14:1(11Z)) => CDP-DG(10:0/14:1(11Z)) + Pyrophosphate; enzyme: Phosphatidate cytidylyltransferase (CDS1, TAM41); EC 2.7.7.41
7. CDP-DG(10:0/14:1(11Z)) + Glycerol 3-phosphate => Cytidine monophosphate + PGP(16:0/16:0) + Hydrogen Ion; enzyme: CDP-diacylglycerol--glycerol-3-phosphate 3-phosphatidyltransferase (PGS1); EC 2.7.8.5
8. Water + PGP(16:0/16:0) => PG(16:0/16:0) + Phosphate; enzyme: Phosphatidylglycerophosphatase GEP4, mitochondrial (GEP4); EC 3.1.3.27
9. PG(16:0/16:0) + CDP-DG(18:0/26:1(11Z)) => Cytidine monophosphate + Hydrogen Ion + CL(10:0/14:1(11Z)/18:0/26:1(11Z)); enzyme: Cardiolipin synthase (CMP-forming) (CRD1); EC 2.7.8.41
10. CL(10:0/14:1(11Z)/18:0/26:1(11Z)) => CL(10:0/14:1(11Z)/18:0/26:1(11Z)) (the change is not specified)
11. CL(10:0/14:1(11Z)/18:0/26:1(11Z)) => 1-MLCL(0:0/16:0/16:0/16:0); enzyme: lipase Cldp1 (CENPK1137D_3078)
12. 1-MLCL(0:0/16:0/16:0/16:0) => 2-MLCL(16:0/16:0/16:0/0:0)
13. 2-MLCL(16:0/16:0/16:0/0:0) => 2-MLCL(16:0/16:0/16:0/0:0) (the change is not specified)
14. 2-MLCL(16:0/16:0/16:0/0:0) => CL(10:0/14:1(11Z)/18:0/26:1(11Z)); enzyme: transacylase Taz1p (CENPK1137D_1833)

## Proteins
Glycerol-3-phosphate O-acyltransferase 2 (GPT2, P36148); Glycerol-3-phosphate O-acyltransferase 1 (SCT1, P32784); acyl-CoA:lyso-phospholipid acyltransferase (ALE1, Q08548); Probable 1-acyl-sn-glycerol-3-phosphate acyltransferase (SLC1, P33333); Lipase 4 (TGL4, P36165); Lysophosphatidic acid:oleoyl-CoA acyltransferase 1 (LOA1, Q06508); Lipase 5 (TGL5, Q12043); CDP-diacylglycerol--glycerol-3-phosphate 3-phosphatidyltransferase (PGS1, P25578); Phosphatidate cytidylyltransferase, mitochondrial (TAM41, P53230); Phosphatidylglycerophosphatase GEP4, mitochondrial (GEP4, P38812); Protein UPS1, mitochondrial (UPS1, Q05776); Mitochondrial distribution and morphology protein 34 (MDM34, P53083); Phosphatidate cytidylyltransferase (CDS1, P38221); Mitochondrial distribution and morphology protein 35 (MDM35, O60200); Maintenance of mitochondrial morphology protein 1 (MMM1, P41800); Mitochondrial distribution and morphology protein 10 (MDM10, P18409); Mitochondrial distribution and morphology protein 12 (MDM12, Q92328); Cardiolipin synthase (CMP-forming) (CRD1, Q07560); lipase Cldp1 (CENPK1137D_3078, N1P9W4); transacylase Taz1p (CENPK1137D_1833, N1NWI7)

## Metabolites
(2E)-Hexadecenoyl-CoA; 1-MLCL(0:0/16:0/16:0/16:0); 1-palmitoylglycerol 3-phosphate; 2-MLCL(16:0/16:0/16:0/0:0); CDP-DG(10:0/14:1(11Z)); CDP-DG(18:0/26:1(11Z)); CL(10:0/14:1(11Z)/18:0/26:1(11Z)); Coenzyme A; Cytidine monophosphate; Cytidine triphosphate; Glycerol 3-phosphate; Glycerone phosphate; Hydrogen Ion; NADP; NADPH; PA(10:0/14:1(11Z)); PG(16:0/16:0); PGP(16:0/16:0); Palmityl-CoA; Phosphate; Pyrophosphate; Water

## References
PMID 8196651, PMID 7961476, PMID 15210723, PMID 7476212, PMID 8789261, PMID 9169874, PMID 11544256, PMID 8196765, PMID 24374639, PMID 7608137, PMID 1332308, PMID 8972579, PMID 8203164